One subsystem of KBase model GCF_000016065.1, a genome-scale metabolic model of Shewanella loihica PV-4: 9 reactions and 9 genes.
The model file names no subsystems; reactions are grouped by the subsystem or pathway that their identifiers have in BiGG, VMH, KEGG or MetaCyc, so a group may be only a fragment of its pathway.

reaction | equation | compartment | EC | gene rule | PMID
pyridoxine 5'-phosphate synthase | 1-deoxy-D-xylulose5-phosphate + 3-Amino-2-oxopropyl phosphate → 2 H2O + Phosphate + H+ + Pyridoxine phosphate | cytosol | 2.6.99.2 | SHEW_RS05450 | -
Pyridoxine 5-phosphate:oxygen oxidoreductase (deaminating) | O2 + Pyridoxine phosphate → Pyridoxal phosphate + H2O2 | cytosol | 1.4.3.5 | SHEW_RS08410 | -
D-erythrose 4-phosphate:NAD+ oxidoreductase | H2O + NAD + D-Erythrose4-phosphate → NADH + 2 H+ + 4-Phosphoerythronate | cytosol | 1.2.1.72 | (SHEW_RS10365 and SHEW_RS02160) or SHEW_RS03875 | -
4-phospho-D-erythronate:NAD+ 2-oxidoreductase | NAD + 4-Phosphoerythronate ⇌ NADH + H+ + 2-Oxo-3-hydroxy-4-phosphobutanoate | cytosol | 1.1.1.290 | SHEW_RS11950 | -
O-Phospho-4-hydroxy-L-threonine:2-oxoglutarate aminotransferase | 2-Oxoglutarate + 4-(Phosphonooxy)-threonine ⇌ L-Glutamate + 2-Oxo-3-hydroxy-4-phosphobutanoate | cytosol | 2.6.1.52 | SHEW_RS10095 | -
Pyridoxamine-5'-phosphate:oxygen oxidoreductase (deaminating) | H2O + O2 + Pyridoxamine phosphate → NH3 + Pyridoxal phosphate + H2O2 | cytosol | 1.4.3.5 | SHEW_RS08410 | -
NAD-dependent threonine 4-phosphate dehydrogenase | NAD + 4-(Phosphonooxy)-threonine ⇌ NADH + H+ + 2-Amino-3-oxo-4-phosphonooxybutyrate | cytosol | 1.1.1.262 | SHEW_RS04525 | -
O-Phospho-4-hydroxy-L-threonine phospho-lyase (adding water) | H2O + 4-(Phosphonooxy)-threonine → Phosphate + 4-Hydroxy-L-threonine | cytosol | 4.2.3.1 | SHEW_RS05570 | -
Pyridoxal 5-phosphate synthase | L-Glutamine + Glyceraldehyde3-phosphate + D-Ribulose5-phosphate → 3 H2O + Phosphate + Pyridoxal phosphate + L-Glutamate + H+ | cytosol | - | - | -

Subsystem: Vitamin B6 metabolism